# Cardiolipin Biosynthesis CL(a-13:0/a-15:0/i-19:0/20:0) (SMP0412838)

Organism: Mus musculus
Category: Metabolite Pathway / Metabolic

## Summary
Cardiolipin (CL) is an important component of the inner mitochondrial membrane where it constitutes about 20% of the total lipid composition. It is essential for the optimal function of numerous enzymes that are involved in mitochondrial energy metabolism (Wikipedia). Cardiolipin biosynthesis occurs mainly in the mitochondria, but there also exists an alternative synthesis route for CDP-diacylglycerol that takes place in the endoplasmic reticulum. This second route may supplement this pathway. All membrane-localized enzymes are coloured dark green in the image. First, dihydroxyacetone phosphate (or glycerone phosphate) from glycolysis is used by the cytosolic enzyme glycerol-3-phosphate dehydrogenase [NAD(+)] to synthesize sn-glycerol 3-phosphate. Second, the mitochondrial outer membrane enzyme glycerol-3-phosphate acyltransferase esterifies an acyl-group to the sn-1 position of sn-glycerol 3-phosphate to form 1-acyl-sn-glycerol 3-phosphate (lysophosphatidic acid or LPA). Third, the enzyme 1-acyl-sn-glycerol-3-phosphate acyltransferase converts LPA into phosphatidic acid (PA or 1,2-diacyl-sn-glycerol 3-phosphate) by esterifying an acyl-group to the sn-2 position of the glycerol backbone. PA is then transferred to the inner mitochondrial membrane to continue cardiolipin synthesis. Fourth, magnesium-dependent phosphatidate cytidylyltransferase catalyzes the conversion of PA into CDP-diacylglycerol. Fifth, CDP-diacylglycerol--glycerol-3-phosphate 3-phosphatidyltransferase synthesizes phosphatidylglycerophosphate (PGP). Sixth, phosphatidylglycerophosphatase and protein-tyrosine phosphatase dephosphorylates PGP to form phosphatidylglycerol (PG). Last, cardiolipin synthase catalyzes the synthesis of cardiolipin by transferring a phosphatidyl group from a second CDP-diacylglycerol to PG. It requires a divalent metal cation cofactor.

## References
PMID 3027100, PMID 3755721, PMID 3015943, PMID 1721057, PMID 16682971, PMID 16141072